1343064.4 (emmamglass/PATHGENN): Fatty acid biosynthesis
Organism: Staphylococcus aureus subsp. aureus ST772-MRSA-V
39 reactions and 17 genes.
The model file names no subsystems; reactions are grouped by the subsystem or pathway that their identifiers have in BiGG, VMH, KEGG or MetaCyc, so a group may be only a fragment of its pathway.
Gene identifiers with a prefix, such as sac:SACOL1299, appear to be sequence matches in KEGG and can belong to other species.

reaction | equation | compartment | EC | gene rule | PMID
rxn31257_c: (3R)-3-Hydroxypalmitoyl-[acyl-carrier-protein]:NADP+ oxidoreductase | R-3-hydroxypalmitoyl-acyl-carrierprotein- + NADP + 2 H+ ⇌ 3-oxohexadecanoyl-acp + NADPH | cytosol | 1.1.1.100, 2.3.1.85, 2.3.1.86 | sac:SACOL1299 or sac:SACOL1245 or bcy:Bcer98_1826 or dte:Dester_1016 | -
rxn31276_c: 3-oxoacyl-[acyl-carrier-protein] synthase | Myristoyl-ACP + Malonyl-acyl-carrierprotein- ⇌ CO2 + 3-oxohexadecanoyl-acp + ACP | cytosol | 2.3.1.179, 2.3.1.180, 2.3.1.41 | sam:MW0866 | -
rxn38482_c: 3-oxo-hexanoyl-[acyl-carrier protein] synthase | Butyryl-ACP + Malonyl-acyl-carrierprotein- ⇌ CO2 + ACP + 3-Oxohexanoyl-[acp] | cytosol | 2.3.1.179, 2.3.1.180, 2.3.1.41 | sam:MW0866 | -
rxn38484_c: 3-Hydroxyhexanoyl-[Acyl-Carrier Protein] Reductase | D-3-Hydroxyhexanoyl-[acp] + NADP ⇌ 3-Oxohexanoyl-[acp] + NADPH | cytosol | 1.1.1.100, 2.3.1.85, 2.3.1.86 | sac:SACOL1299 or sac:SACOL1245 or bcy:Bcer98_1826 or dte:Dester_1016 | -
rxn38486_c: 3-oxo-decanoyl-[acyl-carrier protein] synthase | Octanoyl-ACP + Malonyl-acyl-carrierprotein- ⇌ CO2 + 3-oxodecanoyl-acp + ACP | cytosol | 2.3.1.179, 2.3.1.180, 2.3.1.41 | sam:MW0866 | -
rxn31255_c: (3R)-3-Hydroxydecanoyl-[acyl-carrier-protein]:NADP+ oxidoreductase | (R)-3-Hydroxydecanoyl-[acyl-carrier protein] + NADP ⇌ 3-oxodecanoyl-acp + NADPH + H+ | cytosol | 1.1.1.100, 2.3.1.85, 2.3.1.86 | sac:SACOL1299 or sac:SACOL1245 or bcy:Bcer98_1826 or dte:Dester_1016 | -
rxn38490_c: Beta-Ketoacyl-Acp Synthetase | Dodecanoyl-ACP + Malonyl-acyl-carrierprotein- ⇌ CO2 + 3-oxotetradecanoyl-acp + ACP | cytosol | 2.3.1.179, 2.3.1.180, 2.3.1.41 | sam:MW0866 | -
rxn38492_c: 3-Oxo-Meristoyl-[Acyl-Carrier Protein] Reductase | HMA + NADP ⇌ 3-oxotetradecanoyl-acp + NADPH | cytosol | 1.1.1.100, 2.3.1.85, 2.3.1.86 | sac:SACOL1299 or sac:SACOL1245 or bcy:Bcer98_1826 or dte:Dester_1016 | -
rxn38485_c: 3-oxo-octanoyl-[acyl-carrier protein] synthase | Hexanoyl-ACP + H+ + Malonyl-acyl-carrierprotein- ⇌ CO2 + 3-oxooctanoyl-acp + ACP | cytosol | 2.3.1.179, 2.3.1.180, 2.3.1.41 | sam:MW0866 | -
rxn31256_c: (3R)-3-Hydroxyoctanoyl-[acyl-carrier-protein]:NADP+ oxidoreductase | (R)-3-Hydroxyoctanoyl-[acyl-carrier protein] + NADP ⇌ 3-oxooctanoyl-acp + NADPH + H+ | cytosol | 1.1.1.100, 2.3.1.85, 2.3.1.86 | sac:SACOL1299 or sac:SACOL1245 or bcy:Bcer98_1826 or dte:Dester_1016 | -
rxn37965_c: Acetoacetyl-[Acyl-Carrier Protein] Synthase | Acetyl-ACP + Malonyl-acyl-carrierprotein- ⇌ CO2 + Acetoacetyl-ACP + ACP | cytosol | 2.3.1.179, 2.3.1.180, 2.3.1.41 | sam:MW0866 | -
rxn31254_c: (3R)-3-Hydroxybutanoyl-[acyl-carrier protein]:NADP+ oxidoreductase | (R)-3-Hydroxybutanoyl-[acyl-carrier protein] + NADP ⇌ Acetoacetyl-ACP + NADPH | cytosol | 1.1.1.100, 2.3.1.85, 2.3.1.86 | sac:SACOL1299 or sac:SACOL1245 or bcy:Bcer98_1826 or dte:Dester_1016 | -
rxn38487_c: 3-oxo-dodecanoyl-[acyl-carrier protein] synthase | Decanoyl-ACP + Malonyl-acyl-carrierprotein- ⇌ CO2 + 3-oxododecanoyl-acp + ACP | cytosol | 2.3.1.179, 2.3.1.180, 2.3.1.41 | sam:MW0866 | -
rxn38489_c: 3-Oxo-Dodecanoyl-[Acyl-Carrier Protein] Reductase | D-3-Hydroxydodecanoyl-[acp] + NADP ⇌ 3-oxododecanoyl-acp + NADPH | cytosol | 1.1.1.100, 2.3.1.85, 2.3.1.86 | sac:SACOL1299 or sac:SACOL1245 or bcy:Bcer98_1826 or dte:Dester_1016 | -
rxn30096_c: 3-Oxoacyl-[Acyl-Carrier-Protein] Synthase Homolog | hexadecanoyl-acp + H+ + Malonyl-acyl-carrierprotein- ⇌ 3-Oxostearoyl-[acp] + CO2 + ACP | cytosol | 2.3.1.-, 2.3.1.179, 2.3.1.41 | sam:MW0866 | -
rxn30156_c: FabD | H+ + Malonyl-CoA + ACP ⇌ CoA + Malonyl-acyl-carrierprotein- | cytosol | 2.3.1.39, 2.3.1.85, 2.3.1.86 | sau:SA1073 | -
rxn38011_c: ACCOACr | ATP + Acetyl-CoA + H2CO3 → Malonyl-CoA + ADP + Phosphate + H+ | cytosol | 6.4.1.2 | sam:MW1480 or sau:SA1523 or sau:SA1435 or sau:SA1434 or sau:SA1357 or sau:SA1522 | -
rxn31323_c: Fatty-Acid Synthase | (R)-3-Hydroxyoctanoyl-[acyl-carrier protein] ⇌ (2E)-Octenoyl-[acp] + H2O | cytosol | 2.3.1.85, 2.3.1.86, 4.2.1.58 | sau:SA1901 | -
rxn34718_c: Enoyl-[Acyl-Carrier-Protein] Reductase (Nadph) (N-C8:0) | NADPH + H+ + (2E)-Octenoyl-[acp] ⇌ NADP + Octanoyl-ACP | cytosol | 1.3.1.10, 1.3.1.39, 2.3.1.85 | sau:SA0869 | -
rxn25746_c: Trans Oct-2-Enoyl-[Acp] Reductase | NAD + Octanoyl-ACP ⇌ NADH + H+ + (2E)-Octenoyl-[acp] | cytosol | 1.3.1.9, 2.3.1.86 | sau:SA0869 | -
rxn31322_c: Fatty-Acid Synthase | D-3-Hydroxyhexanoyl-[acp] ⇌ (2E)-Hexenoyl-[acp] + H2O | cytosol | 2.3.1.85, 2.3.1.86, 4.2.1.58 | sau:SA1901 | -
rxn34717_c: Enoyl-[Acyl-Carrier-Protein] Reductase (Nadph) (N-C6:0) | NADPH + H+ + (2E)-Hexenoyl-[acp] ⇌ NADP + Hexanoyl-ACP | cytosol | 1.3.1.10, 1.3.1.39, 2.3.1.85 | sau:SA0869 | -
rxn25745_c: Trans Hex-2-Enoyl-[Acp]-Reductase | NAD + Hexanoyl-ACP ⇌ NADH + H+ + (2E)-Hexenoyl-[acp] | cytosol | 1.3.1.9, 2.3.1.86 | sau:SA0869 | -
rxn31324_c: Fatty-Acid Synthase | (R)-3-Hydroxydecanoyl-[acyl-carrier protein] ⇌ (2E)-Decenoyl-[acp] + H2O + H+ | cytosol | 2.3.1.85, 2.3.1.86, 4.2.1.58 | sau:SA1901 | -
rxn31272_c: 2enoyl-acp reductase (c10:0) | NAD + Decanoyl-ACP ⇌ NADH + 2 H+ + (2E)-Decenoyl-[acp] | cytosol | 1.3.1.9, 2.3.1.86 | sau:SA0869 | -
rxn34709_c: Enoyl-[Acyl-Carrier-Protein] Reductase (Nadph) (N-C10:0) | NADPH + 2 H+ + (2E)-Decenoyl-[acp] ⇌ NADP + Decanoyl-ACP | cytosol | 1.3.1.10, 2.3.1.85 | sau:SA0869 | -
rxn31321_c: Crotonoyl-[Acyl-Carrier-Protein] Hydratase | (R)-3-Hydroxybutanoyl-[acyl-carrier protein] ⇌ But-2-enoyl-[acyl-carrier protein] + H2O | cytosol | 4.2.1.58 | sau:SA1901 | -
rxn31253_c: 2enoyl-acp reductase (c4:0) | NAD + Butyryl-ACP ⇌ NADH + 2 H+ + But-2-enoyl-[acyl-carrier protein] | cytosol | 1.3.1.9, 2.3.1.86 | sau:SA0869 | -
rxn34716_c: Enoyl-[Acyl-Carrier-Protein] Reductase (Nadph) (N-C4:0) | NADPH + 2 H+ + But-2-enoyl-[acyl-carrier protein] ⇌ NADP + Butyryl-ACP | cytosol | 1.3.1.10 | sau:SA0869 | -
rxn31325_c: Fatty-Acid Synthase | D-3-Hydroxydodecanoyl-[acp] ⇌ (2E)-Dodecenoyl-[acp] + H2O | cytosol | 2.3.1.85, 2.3.1.86, 4.2.1.58 | sau:SA1901 | -
rxn25749_c: Trans Dodec-2-Enoyl-[Acp] Reductase | NAD + Dodecanoyl-ACP ⇌ NADH + 2 H+ + (2E)-Dodecenoyl-[acp] | cytosol | 1.3.1.9, 2.3.1.86 | sau:SA0869 | -
rxn34710_c: Enoyl-[Acyl-Carrier-Protein] Reductase (Nadph) (N-C12:0) | NADPH + 2 H+ + (2E)-Dodecenoyl-[acp] ⇌ NADP + Dodecanoyl-ACP | cytosol | 1.3.1.10, 1.3.1.39, 2.3.1.85 | sau:SA0869 | -
rxn31326_c: Fatty-Acid Synthase | HMA ⇌ (2E)-Tetradecenoyl-[acp] + H2O | cytosol | 2.3.1.85, 2.3.1.86, 4.2.1.59 | sau:SA1901 | -
rxn31275_c: C-acyltransferase(decarboxylating, oxoacyl- and enoyl-reducing) | NAD + Myristoyl-ACP ⇌ NADH + 2 H+ + (2E)-Tetradecenoyl-[acp] | cytosol | 1.3.1.9, 2.3.1.86 | sau:SA0869 | -
rxn30116_c: C-acyltransferase(decarboxylating, oxoacyl- and enoyl-reducing and | NADP + Myristoyl-ACP ⇌ NADPH + 2 H+ + (2E)-Tetradecenoyl-[acp] | cytosol | 1.3.1.10, 2.3.1.85 | sau:SA0869 | -
rxn31327_c: Fatty-Acid Synthase | 2 H+ + R-3-hydroxypalmitoyl-acyl-carrierprotein- ⇌ (2E)-Hexadecenoyl-[acp] + H2O | cytosol | 2.3.1.85, 2.3.1.86, 4.2.1.61 | sau:SA1901 | -
rxn31887_c: Hexadecanoyl-[Acyl-Carrier Protein:Malonyl-Coa | NADPH + H+ + (2E)-Hexadecenoyl-[acp] ⇌ NADP + hexadecanoyl-acp | cytosol | 1.3.1.10, 2.3.1.85 | sau:SA0869 | -
rxn31277_c: 2enoyl-acp reductase (c16:0) | NAD + hexadecanoyl-acp ⇌ NADH + H+ + (2E)-Hexadecenoyl-[acp] | cytosol | 1.3.1.9, 2.3.1.86 | sau:SA0869 | -
rxn37337_c: Acyl-Coenzyme A Ligase | Palmitate + ATP + CoA → Palmitoyl-CoA + PPi + AMP + H+ | cytosol | 6.2.1.3 | suj:SAA6159_00528 or sam:MW0210 or bgm:CAL15_20670 | -

Genes: sac:SACOL1299, sac:SACOL1245, bcy:Bcer98_1826, dte:Dester_1016, sam:MW0866, sam:MW1480, sau:SA1523, sau:SA1435, sau:SA1434, sau:SA1357, sau:SA1522, sau:SA1073, sau:SA1901, sau:SA0869, suj:SAA6159_00528, sam:MW0210, bgm:CAL15_20670